Nucleotide salvage pathway in Homo sapiens
Subsystem of Context-specific HBEC model from Recon3D via FASTCORE (MSBIDynamics/HMPV-Host-VBOF), a genome-scale metabolic model of Homo sapiens. It holds 3 reactions and 2 genes.

- Adenine + 5-Phospho-Alpha-D-Ribose 1-Diphosphate → Adenosine Monophosphate + Diphosphate in the cytoplasm. Adenine Phosphoribosyltransferase (EC 2.4.2.7), encoded by APRT. PMID 14674717, 15196008.
- Guanine + 5-Phospho-Alpha-D-Ribose 1-Diphosphate → Diphosphate + Guanosine-5'-Monophosphate in the cytoplasm. Guanine Phosphoribosyltransferase (EC 2.4.2.8), encoded by HPRT1. PMID 3008106, 6853490. Guanine and 6-mercaptopurine can replace hypoxanthine EC added (2.4.2.7 makes the same reaction) IT
- Hypoxanthine + 5-Phospho-Alpha-D-Ribose 1-Diphosphate → Diphosphate + Inosine-5'-Monophosphate in the cytoplasm. Hypoxanthine Phosphoribosyltransferase (Hypoxanthine) (EC 2.4.2.8), encoded by HPRT1. PMID 3008106, 6853490. Guanine (see GUAPRT) and 6-mercaptopurine can replace hypoxanthine